Phosphatidylethanolamine Biosynthesis PE(24:0/18:1(9Z)) (SMP0167185, PW168854)

Organism: Rattus norvegicus
Category: Metabolite Pathway / Metabolic
Propagated by homology from SMP0015845

Summary:
Phosphatidylethanolamines (PE) are a class of phospholipids that incorporate a phosphoric acid headgroup into a diacylglycerol backbone. They are the second most abundant phospholipid in eukaryotic cell membranes, and contrary to phosphatidylcholine, it is concentrated with phosphatidylserine in the cell membrane's inner leaflet. In Homo sapiens, there exist two phosphatidylethanolamine biosynthesis pathways. In the visualization, all enzymes that are dark green in colour are membrane-localized. The first pathway synthesizes phosphatidylethanolamine from ethanolamine via the Kennedy pathway. First, the cytosol-localized enzyme choline/ethanolamine kinase catalyzes the conversion of choline into phosphocholine. Second, choline-phosphate cytidylyltransferase, localized to the endoplasmic reticulum membrane, catalyzes the conversion of phosphocholine to CDP-choline. Last, choline/ethanolaminephosphotransferase catalyzes phosphatidylcholine biosynthesis from CDP-choline. It requires either magnesium or manganese ions as cofactors. Phosphatidylethanolamine is also synthesized from phosphatidylserine at the mitochondrial inner membrane by phosphatidylserine decarboxylase. Phosphatidylserine, itself, is synthesized using a base-exchange reaction with phosphatidylcholine. This reaction is catalyzed by phosphatidylserine synthase which is located in the endoplasmic reticulum membrane.

Proteins:
Choline/ethanolamine kinase; Choline-phosphate cytidylyltransferase B; PhosphatidylSerine SYnthase; Choline/EthanolaminePhosphoTransferase

Genes in the diagram:
Etnk2, Pcyt1b, Ptdss1, Pisd, Selenoi

Metabolites:
Adenosine diphosphate; Adenosine triphosphate; Carbon dioxide; CDP-ethanolamine; Choline; Cytidine monophosphate; Cytidine triphosphate; DG(24:0/18:1(9Z)/0:0); Ethanolamine; Hydrogen Ion; L-Serine; O-Phosphoethanolamine; PC(24:0/18:1(9Z)); PE(24:0/18:1(9Z)); Phosphatidylcholine; PS(24:0/18:1(9Z)); Pyrophosphate

Reactions among these elements:
1. Ethanolamine + Adenosine triphosphate => O-Phosphoethanolamine + Adenosine diphosphate + Hydrogen Ion; enzyme: Choline/ethanolamine kinase (Chka)
2. CDP-ethanolamine + DG(24:0/18:1(9Z)/0:0) => Cytidine monophosphate + PE(24:0/18:1(9Z)); enzyme: Choline/ethanolaminephosphotransferase
3. PC(24:0/18:1(9Z)) + L-Serine => Choline + PS(24:0/18:1(9Z)); enzyme: Phosphatidylserine synthase
4. PS(24:0/18:1(9Z)) => PE(24:0/18:1(9Z)) + Carbon dioxide; enzyme: Phosphatidylserine decarboxylase

References:
PMID 15057822, PMID 15632090, PMID 22673903